Gut microbiome atlas model msp_0203: Drug metabolism - other enzymes
Organism: Negativibacillus massiliensis (metagenomic species pangenome msp_0203)
12 reactions.
The model file names no subsystems; reactions are grouped by the subsystem or pathway that their identifiers have in BiGG, VMH, KEGG or MetaCyc, so a group may be only a fragment of its pathway.

1. 5'-deoxy-5-fluorocytidine aminohydrolase (rxn11749), EC 3.5.4.5
   NH3 + Doxifluridine → H2O + H+ + 5'-Deoxy-5-fluorocytidine  (cytosol)

2. 5,6-dihydro-5-fluorouracil amidohydrolase (rxn11755), EC 3.5.2.2
   H2O + 5-Fluorodihydrouracil → H+ + 2-Fluoro-3-ureidopropionic acid  (cytosol)

3. alpha-fluoro-beta-ureidopropionic acid amidohydrolase (rxn11756), EC 3.5.1.6
   H2O + 2 H+ + 2-Fluoro-3-ureidopropionic acid → CO2 + NH3 + alpha-Fluoro-beta-alanine  (cytosol)

4. 5-fluorouridine:phosphate alpha-D-ribosyltransferase (rxn11757), EC 2.4.2.3
   Ribose 1-phosphate + 5-FU ⇌ Phosphate + H+ + 5-Fluorouridine  (cytosol)

5. ATP:5-fluorouridine 5'-phosphotransferase (rxn11760), EC 2.7.1.48
   ATP + 5-Fluorouridine ⇌ ADP + 5-Fluorouridine monophosphate  (cytosol)

6. 5-fluorouridine monophosphate:diphosphate (rxn11759), EC 2.4.2.10
   PRPP + 5-FU → PPi + 5-Fluorouridine monophosphate  (cytosol)

7. 6-thioinosine 5'-monophosphate:diphosphate (rxn11765), EC 2.4.2.8
   PRPP + Mercaptopurine ⇌ PPi + 6-Thioinosine 5'-monophosphate  (cytosol)

8. 6-thioinosine 5'-monophosphate:NAD+ oxidoreductase (rxn11768), EC 1.1.1.205
   H2O + NAD + 6-Thioinosine 5'-monophosphate ⇌ NADH + H+ + 6-Thioxanthine 5'-monophosphate  (cytosol)

9. 6-methylthiopurine 5'-monophosphate ribonucleotide:diphosphate (rxn11766), EC 2.4.2.8
   PRPP + 6-Methylmercaptopurine → PPi + 6-Methylthioinosine-5'-monophosphate  (cytosol)

10. 6-thioguanosine monophosphate:diphosphate (rxn11773), EC 2.4.2.8
   PRPP + Thioguanine ⇌ PPi + 6-Thioguanosine monophosphate  (cytosol)

11. 6-thioxanthine 5'-monophosphate:L-glutamine amido-ligase (rxn11772), EC 6.3.5.2
   PPi + AMP + L-Glutamate + H+ + 6-Thioguanosine monophosphate → H2O + ATP + L-Glutamine + 6-Thioxanthine 5'-monophosphate  (cytosol)

12. SN38 glucuronide glucuronosohydrolase (rxn11788), EC 3.2.1.31
   H2O + SN-38G → Glucuronate + SN-38  (cytosol)